AGORA2 Staphylococcus aureus subsp aureus CIG1612: Histidine metabolism
Organism: Staphylococcus aureus subsp aureus CIG1612
17 reactions and 16 genes.

1. ATP phosphoribosyltransferase (ATPPRT), EC 2.4.2.17
   ATP + 5-Phospho-alpha-D-ribose 1-diphosphate => Diphosphate + 1-(5-Phosphoribosyl)-ATP  (cytosol)
   Genes: 931448.3.516_2.peg

2. phosphoribosyl-ATP pyrophosphatase (PRATPP), EC 3.6.1.31
   H2O + 1-(5-Phosphoribosyl)-ATP => H+ + Diphosphate + 1-(5-Phosphoribosyl)-AMP  (cytosol)
   Genes: 931448.3.508_5_4.peg

3. phosphoribosyl-AMP cyclohydrolase (PRAMPC), EC 3.5.4.19
   H2O + 1-(5-Phosphoribosyl)-AMP => 1-(5-Phosphoribosyl)-5-[(5-phosphoribosylamino)methylideneamino]imidazole-4-carboxamide  (cytosol)
   Genes: 931448.3.508_5_4.peg

4. 1-(5-phosphoribosyl)-5-[(5-phosphoribosylamino)methylideneamino)imidazole-4-carboxamide isomerase (PRMICI), EC 5.3.1.16
   1-(5-Phosphoribosyl)-5-[(5-phosphoribosylamino)methylideneamino]imidazole-4-carboxamide <=> 5-[(5-phospho-1-deoxyribulos-1-ylamino)methylideneamino]-1-(5-phosphoribosyl)imidazole-4-carboxamide  (cytosol)
   Genes: 931448.3.510_6.peg

5. Imidazole-glycerol-3-phosphate synthase (IG3PS), EC 2.4.2.-
   L-glutamine + 5-[(5-phospho-1-deoxyribulos-1-ylamino)methylideneamino]-1-(5-phosphoribosyl)imidazole-4-carboxamide => 5-Amino-1-(5-Phospho-D-ribosyl)imidazole-4-carboxamide + D-erythro-1-(Imidazol-4-yl)glycerol 3-phosphate + L-glutamate + H+  (cytosol)
   Genes: 931448.3.511_7.peg

6. imidazoleglycerol-phosphate dehydratase (IGPDH), EC 4.2.1.19
   D-erythro-1-(Imidazol-4-yl)glycerol 3-phosphate => H2O + 3-(Imidazol-4-yl)-2-oxopropyl phosphate  (cytosol)
   Genes: 931448.3.512_8.peg

7. Histidinol-phosphate aminotransferase (EC 2.6.1.9) (HSTPTr)
   2-Oxoglutarate + L-Histidinol phosphate <=> L-glutamate + 3-(Imidazol-4-yl)-2-oxopropyl phosphate  (cytosol)
   Genes: DH51_RS10545 and DH51_RS06425

8. histidinol-phosphatase (HISTP), EC 3.1.3.15
   H2O + L-Histidinol phosphate => L-Histidinol + phosphate  (cytosol)

9. histidinol dehydrogenase (HISTD), EC 1.1.1.23
   H2O + L-Histidinol + 2 NAD+ => 3 H+ + L-histidine + 2 NADH  (cytosol)
   Genes: 931448.3.514_15.peg

10. Histidase (HISD), EC 4.3.1.3
   L-histidine => Ammonium + Urocanate  (cytosol)
   Genes: DH51_RS06645

11. Urocanase (URCN), EC 4.2.1.49
   H2O + Urocanate => 4-Imidazolone-5-propanoate  (cytosol)
   Genes: DH51_RS04505

12. Imidazolonepropionase (IZPN), EC 3.5.2.7
   4-Imidazolone-5-propanoate + H2O => N-Formimidoyl-L-glutamate + H+  (cytosol)
   Genes: DH51_RS04500

13. formimidoylglutamase (FGLU), EC 3.5.3.8
   N-Formimidoyl-L-glutamate + H2O + H+ => Formamide + L-glutamate  (cytosol)
   Genes: DH51_RS04520

14. L-histidinol:NAD+ oxidoreductase (HISTDOX)
   L-Histidinol + NAD+ <=> H+ + L-Histidinal + NADH  (cytosol)
   Genes: DH51_RS06430

15. L-histidinal:NAD+ oxidoreductase (HISTLOX)
   H2O + L-Histidinal + NAD+ => 2 H+ + L-histidine + NADH  (cytosol)
   Genes: DH51_RS06430

16. Imidazole Acetaldeyde Dehydrogenase (IMACTD), EC 1.2.1.3
   H2O + imidazole-4-acetaldehyde + NAD+ => 2 H+ + imidazol-4-ylacetate + NADH  (cytosol)
   Genes: DH51_RS18045 or DH51_RS17005

17. iad[c] amidohydrolase (INHINDH), EC 3.5.1.4
   H2O + Indole-3-acetamide => indole-3-acetate + Ammonium  (cytosol)
   Genes: DH51_RS17540